Model Exported from COBRA Toolbox (hongzhonglu/yeast_GEM_multi_omics_analysis): Terpenoid backbone biosynthesis
Organism: Saccharomyces cerevisiae S288C
22 reactions and 12 genes.

reaction | equation | compartment | EC | gene rule | PMID
CAAX farnesyltransferase | 4-hydroxybenzoate + nonaprenyl diphosphate => diphosphate + nonaprenyl 4-hydroxybenzoate | cytoplasm | - | RAM1 [YDL090C] and RAM2 [YKL019W] | -
cis-prenyltransferase step 01 | farnesyl diphosphate + isopentenyl diphosphate => diphosphate + geranylgeranyl diphosphate | cytoplasm | - | RER2 [YBR002C] or SRT1 [YMR101C] | -
cis-prenyltransferase step 03 | isopentenyl diphosphate + pentaprenyl diphosphate => diphosphate + hexaprenyl diphosphate | cytoplasm | - | RER2 [YBR002C] or SRT1 [YMR101C] | -
cis-prenyltransferase step 04 | hexaprenyl diphosphate + isopentenyl diphosphate => diphosphate + heptaprenyl diphosphate | cytoplasm | - | RER2 [YBR002C] or SRT1 [YMR101C] | -
cis-prenyltransferase step 05 | heptaprenyl diphosphate + isopentenyl diphosphate => diphosphate + octaprenyl diphosphate | cytoplasm | - | RER2 [YBR002C] or SRT1 [YMR101C] | -
cis-prenyltransferase step 06 | isopentenyl diphosphate + octaprenyl diphosphate => diphosphate + nonaprenyl diphosphate | cytoplasm | - | RER2 [YBR002C] or SRT1 [YMR101C] | -
cis-prenyltransferase step 07 | isopentenyl diphosphate + nonaprenyl diphosphate => decaprenyl diphosphate + diphosphate | cytoplasm | - | RER2 [YBR002C] or SRT1 [YMR101C] | -
cis-prenyltransferase step 08 | decaprenyl diphosphate + isopentenyl diphosphate => diphosphate + undecaprenyl diphosphate | cytoplasm | - | RER2 [YBR002C] or SRT1 [YMR101C] | -
cis-prenyltransferase step 09 | isopentenyl diphosphate + undecaprenyl diphosphate => diphosphate + dodecaprenyl diphosphate | cytoplasm | - | RER2 [YBR002C] or SRT1 [YMR101C] | -
cis-prenyltransferase step 10 | dodecaprenyl diphosphate + isopentenyl diphosphate => diphosphate + tridecaprenyl diphosphate | cytoplasm | - | RER2 [YBR002C] or SRT1 [YMR101C] | -
cis-prenyltransferase step 11 | isopentenyl diphosphate + tridecaprenyl diphosphate => diphosphate + tetradecaprenyl diphosphate | cytoplasm | - | RER2 [YBR002C] or SRT1 [YMR101C] | -
cis-prenyltransferase step 12 | isopentenyl diphosphate + tetradecaprenyl diphosphate => diphosphate + pentadecaprenyl diphosphate | cytoplasm | - | RER2 [YBR002C] or SRT1 [YMR101C] | -
cis-prenyltransferase step 13 | isopentenyl diphosphate + pentadecaprenyl diphosphate => diphosphate + hexadecaprenyl diphosphate | cytoplasm | - | RER2 [YBR002C] or SRT1 [YMR101C] | -
hydroxymethylglutaryl CoA synthase | acetoacetyl-CoA + acetyl-CoA + H2O => 3-hydroxy-3-methylglutaryl-CoA + CoA + H+ | cytoplasm | - | ERG13 [YML126C] | -
hydroxymethylglutaryl CoA reductase | 3-hydroxy-3-methylglutaryl-CoA + 2 H+ + 2 NADPH => (R)-mevalonate + CoA + 2 NADP(+) | cytoplasm | - | HMG2 [YLR450W] or HMG1 [YML075C] | -
mevalonate kinase (ctp) | (R)-mevalonate + CTP => (R)-5-phosphomevalonic acid + CDP + H+ | cytoplasm | - | ERG12 [YMR208W] | -
phosphomevalonate kinase | (R)-5-phosphomevalonic acid + ATP => (R)-5-diphosphomevalonic acid + ADP | cytoplasm | - | ERG8 [YMR220W] | -
mevalonate pyrophoshate decarboxylase | (R)-5-diphosphomevalonic acid + ATP => ADP + CO2 + isopentenyl diphosphate + phosphate | cytoplasm | - | MVD1 [YNR043W] | -
dimethylallyltranstransferase | isopentenyl diphosphate + prenyl diphosphate(3-) => diphosphate + geranyl diphosphate | cytoplasm | - | ERG20 [YJL167W] | -
geranyltranstransferase | geranyl diphosphate + isopentenyl diphosphate => farnesyl diphosphate + diphosphate | cytoplasm | - | ERG20 [YJL167W] | -
isopentenyl-diphosphate D-isomerase | isopentenyl diphosphate <=> prenyl diphosphate(3-) | cytoplasm | - | IDI1 [YPL117C] | -
hydroxymethylglutaryl CoA synthase | acetoacetyl-CoA + acetyl-CoA + H2O => 3-hydroxy-3-methylglutaryl-CoA + CoA + H+ | cytoplasm | - | ERG13 [YML126C] | -